One subsystem of The Consensus Genome-Scale Metabolic Model of Yeast (hongzhonglu/digital_cell_course), a genome-scale metabolic model of Saccharomyces cerevisiae S288C: 12 reactions and 10 genes.

- H2O + NAD + hypotaurine → H+ + NADH + taurine in the cytoplasm. hypotaurine:NAD+ oxidoreductase (EC 1.8.1.3), no gene assigned. added after the Biolog update (PR #149); rhea:17385;cysteamine S-phosphate_P Source
- FMNH2 + oxygen + 2-hydroxyethane-1-sulfonate → FMN + glycolaldehyde + 2 H+ + H2O + sulphite in the cytoplasm. FMNH2-dependent alkanesulfonate monooxygenase (EC 1.14.14.5), no gene assigned. added after the Biolog update (PR #149); rhea:29715;2-hydroxyethane-1-sulfonate_S Source | model.S(601,3793) curated (PR #222)
- 4 H+ + 3 NADPH + sulphite → 3 H2O + hydrogen sulfide + 3 NADP(+) in the cytoplasm. sulfite reductase (NADPH2) (EC 1.8.1.2), encoded by MET10 [YFR030W] and MET5 [YJR137C]. model.S(601,786) curated (PR #222)
- hydrogen sulfide + 2 oxygen → H+ + sulphate in the cytoplasm. Hydrogen sulfide oxidation, no gene assigned. added after the Biolog update (PR #149); general sulfur metabolism_S Source
- ADP + H+ + sulphate → 5'-adenylyl sulfate + phosphate in the cytoplasm. sulfate adenylyltransferase (ADP) (EC 2.7.7.5, 2.7.7.53), encoded by APA1 [YCL050C]. PMID 2556364.
- 5'-adenylyl sulfate + ATP → 3'-phospho-5'-adenylyl sulfate + ADP + H+ in the cytoplasm. adenylyl-sulfate kinase (EC 2.7.1.25), encoded by MET14 [YKL001C]. PMID 1654509.
- 3'-phospho-5'-adenylyl sulfate + TRX1 → adenosine 3',5'-bismonophosphate + H+ + sulphite + TRX1 disulphide in the cytoplasm. phosphoadenylyl-sulfate reductase (thioredoxin) (EC 1.8.4.8), encoded by (TRX2 [YGR209C] and MET16 [YPR167C]) or (TRX1 [YLR043C] and MET16 [YPR167C]). PMID 2203779. model.S(601,680) curated (PR #222)
- adenosine 3',5'-bismonophosphate + H2O → AMP + phosphate in the cytoplasm. 3',5'-bisphosphate nucleotidase (EC 3.1.3.7), encoded by MET22 [YOL064C]. PMID 7809627.
- TRX1 + 3-mercaptopyruvate ⇌ hydrogen sulfide + pyruvate + TRX1 disulphide in the cytoplasm. 3-mercaptopyruvate sulfurtransferase (EC 2.8.1.2), encoded by TUM1 [YOR251C]. Sulfur volatiles curation (PR #296)
- H2O + trithionate ⇌ sulphate + thiosulfate in the cytoplasm. trithionate thiosulfohydrolase (EC 3.12.1.1), no gene assigned. Sulfur volatiles curation (PR #296)
- H2O + L-cysteine ⇌ ammonium + pyruvate + hydrogen sulfide in the mitochondrion. L-cysteine hydrogen-sulfide-lyase (deaminating; pyruvate-forming) (EC 4.4.1.28), encoded by IRC7 [YFR055W]. Sulfur volatiles curation (PR #296)
- 2-oxoglutarate + L-cysteine ⇌ L-glutamate + 3-mercaptopyruvate in the cytoplasm. L-cysteine:2-oxoglutarate aminotransferase (EC 2.6.1.1), no gene assigned. Sulfur volatiles curation (PR #296)

Subsystem: Sulfur metabolism